Phenylalanine, tyrosine and tryptophan biosynthesis in Neisseria subflava
Subsystem of 28449.59 (emmamglass/PATHGENN), a genome-scale metabolic model of Neisseria subflava. It holds 19 reactions and 21 genes.
The model file names no subsystems; reactions are grouped by the subsystem or pathway that their identifiers have in BiGG, VMH, KEGG or MetaCyc, so a group may be only a fragment of its pathway.
Identifiers like bbay:A4V04_08065 are KEGG genes, often of other species, which seem to stand in for this genome's matching genes.

1. L-Arogenate hydro-lyase (decarboxylating) (rxn19253_c), EC 4.2.1.51, 4.2.1.91
   Pretyrosine + H+ => L-Phenylalanine + H2O + CO2  (cytosol)
   Genes: bbay:A4V04_08065 or dho:Dia5BBH33_14200 or avi:Avi_0614 or nfv:FAH67_02170

2. L-arogenate:2-oxoglutarate aminotransferase (rxn37694_c), EC 2.6.1.57, 2.6.1.78
   Oxaloacetate + Pretyrosine <=> L-Aspartate + Prephenate  (cytosol)
   Genes: nsf:FAH66_06555

3. Prephenate Dehydratase (rxn33346_c), EC 4.2.1.51, 4.2.1.91
   Prephenate + H+ => Phenylpyruvate + H2O + CO2  (cytosol)
   Genes: bbay:A4V04_08065 or dho:Dia5BBH33_14200 or avi:Avi_0614 or nfv:FAH67_02170

4. Prephenate Dehydrogenase (rxn33078_c), EC 1.3.1.12
   NAD + Prephenate => NADH + CO2 + p-hydroxyphenylpyruvate  (cytosol)
   Genes: nsf:FAH66_06695

5. ATP:shikimate 3-phosphotransferase (rxn38710_c), EC 2.7.1.71
   Shikimate + ATP <=> 3-phosphoshikimate + ADP + H+  (cytosol)
   Genes: nfv:FAH67_11300

6. 3-Phosphoshikimate 1-Carboxyvinyltransferase (rxn33166_c), EC 2.5.1.19
   Phosphoenolpyruvate + 3-phosphoshikimate => Phosphate + 5-O--1-Carboxyvinyl-3-phosphoshikimate  (cytosol)
   Genes: nsf:FAH66_03400

7. Chorismate Synthase (rxn32460_c), EC 4.2.3.5
   5-O--1-Carboxyvinyl-3-phosphoshikimate => Phosphate + Chorismate  (cytosol)
   Genes: nsf:FAH66_00520

8. ANS (rxn38043_c), EC 4.1.3.27
   L-Glutamine + Chorismate => Pyruvate + L-Glutamate + H+ + Anthranilate  (cytosol)
   Genes: nfv:FAH67_04880 or nfv:FAH67_04920

9. ANPRT (rxn38274_c), EC 2.4.2.18
   Anthranilate + PRPP => N-5-phosphoribosyl-anthranilate + PPi + H+  (cytosol)
   Genes: daa:AKL17_1428 or nsf:FAH66_05015

10. Pra Isomerase (rxn28082_c), EC 5.3.1.24
   N-5-phosphoribosyl-anthranilate <=> 1-(2-carboxyphenylamino)-1-deoxyribulose 5-phosphate  (cytosol)
   Genes: nsf:FAH66_05885

11. 1-(2-Carboxyphenylamino)-1-deoxy-D-ribulose-5-phosphate (rxn33706_c), EC 4.1.1.48
   1-(2-carboxyphenylamino)-1-deoxyribulose 5-phosphate + H+ => Indoleglycerol phosphate + H2O + CO2  (cytosol)
   Genes: nfv:FAH67_10320

12. (1S,2R)-1-C-(Indol-3-Yl)Glycerol 3-Phosphate D-Glyceraldehyde-3-Phosphate-Lyase (rxn33281_c), EC 4.1.2.8, 4.2.1.20
   Indoleglycerol phosphate <=> indol + Glyceraldehyde3-phosphate  (cytosol)
   Genes: nfv:FAH67_02010 or nsf:FAH66_05870

13. L-Serine hydro-lyase (adding indoleglycerol-phosphate) (rxn30979_c), EC 4.2.1.122, 4.2.1.20
   L-Serine + indol => L-Tryptophan + H2O  (cytosol)
   Genes: nfv:FAH67_02010 or nsf:FAH66_05870

14. Chorismate Pyruvate-Lyase (Amino-Accepting; Anthranilate-Forming) (rxn32242_c), EC 4.1.3.27
   NH3 + Chorismate => H2O + Pyruvate + H+ + Anthranilate  (cytosol)
   Genes: nfv:FAH67_04880 or nfv:FAH67_04920

15. Chorismate Mutase (rxn33299_c), EC 5.4.99.5
   Chorismate => Prephenate  (cytosol)
   Genes: nfv:FAH67_02170

16. Dahpsyn-Rxn.N (rxn38069_c), EC 2.5.1.54, 4.1.2.15
   H2O + Phosphoenolpyruvate + D-Erythrose4-phosphate => Phosphate + DAHP  (cytosol)
   Genes: nfv:FAH67_10655

17. 3-Dehydroquinate-Synthase-Rxn.D (rxn32559_c), EC 4.2.3.4
   DAHP => 5-Dehydroquinate + Phosphate  (cytosol)
   Genes: nfv:FAH67_11305

18. 3-DEHYDROQUINATE-DEHYDRATASE-RXN (rxn30580_c), EC 4.2.1.10
   5-Dehydroquinate <=> 3-Dehydroshikimate + H2O  (cytosol)
   Genes: nsf:FAH66_03895

19. Shikimate 5-Dehydrogenase (rxn27110_c), EC 1.1.1.25, 1.1.1.282
   NADP + Shikimate <=> NADPH + H+ + 3-Dehydroshikimate  (cytosol)
   Genes: nsf:FAH66_06865